One subsystem of EMBL GEMs Olsenella uli DSM 7084, a genome-scale metabolic model of Olsenella uli DSM 7084: 3 reactions and 4 genes.
The model file names no subsystems; reactions are grouped by the subsystem or pathway that their identifiers have in BiGG, VMH, KEGG or MetaCyc, so a group may be only a fragment of its pathway.

1. D Fructose 1 phosphate D glyceraldehyde 3 phosphate lyase, EC 4.1.2.13
   D-Fructose 1-phosphate ⇌ Dihydroxyacetone phosphate + D-Glyceraldehyde  (cytosol)
   Genes: OLSU_RS00345 or fba

2. Mannose 1 phosphate guanylyltransferase, EC 2.7.7.13
   GTP + H+ + D-Mannose 1-phosphate → GDP-D-mannose + Diphosphate  (cytosol)
   Genes: OLSU_RS02970

3. D sorbitol dehydrogenase  D fructose producing, EC 1.1.1.15
   Nicotinamide adenine dinucleotide + D-Sorbitol → D-Fructose + H+ + Nicotinamide adenine dinucleotide - reduced  (cytosol)
   Genes: OLSU_RS06390

Subsystem: Fructose and mannose metabolism